Path2Models BMID000000140579: Tropane, piperidine and pyridine alkaloid biosynthesis
Organism: Acidiphilium multivorum (strain DSM 11245 / JCM 8867 / AIU301)
2 reactions and 5 genes.
The model assigns no subsystems; reactions are grouped by the KEGG pathway of their KEGG reaction, so a group may be only a fragment of its pathway. Arrows are two-way because the pipeline did not curate directions.

1. L-Phenylalanine:2-oxoglutarate aminotransferase, EC 2.6.1.1, 2.6.1.24, 2.6.1.42, 2.6.1.5, 2.6.1.57, 2.6.1.58, 2.6.1.60, 2.6.1.7, 2.6.1.9
   2-oxoglutarate + L-phenylalanine <-> keto-phenylpyruvate + L-glutamate  (intracellular)
   Genes: ACMV_05340 or ACMV_01280 or ACMV_11320 or MetaCyc_GI8V_132_MONOMER or MetaCyc_GI8V_1148_MONOMER
   KEGG R00694

2. L-phenylalanine:pyruvate aminotransferase, EC 2.6.1.58
   pyruvate + L-phenylalanine <-> keto-phenylpyruvate + L-alanine zwitterion  (intracellular)
   Genes: ACMV_01280 or ACMV_05340 or ACMV_11320
   KEGG R00692

Genes: ACMV_05340, ACMV_01280, ACMV_11320, MetaCyc_GI8V_132_MONOMER, MetaCyc_GI8V_1148_MONOMER